One subsystem of Streptococcus_danieliae_DSM22233.comb (thh32/MiMiC2), a genome-scale metabolic model of Streptococcus danieliae: 4 reactions.
The model file names no subsystems; reactions are grouped by the subsystem or pathway that their identifiers have in BiGG, VMH, KEGG or MetaCyc, so a group may be only a fragment of its pathway.

- H+ + ATP + 5-phosphomevalonate <-> ADP + 5-diphosphomevalonate in the cytosol. ATP:(R)-5-phosphomevalonate phosphotransferase (EC 2.7.4.2), no gene assigned.
- Isopentenyldiphosphate + DMAPP <-> H+ + PPi + Geranyldiphosphate in the cytosol. dimethylallyltranstransferase (EC 2.5.1.1), no gene assigned.
- Isopentenyldiphosphate + Geranyldiphosphate -> H+ + PPi + Farnesyldiphosphate in the cytosol. Geranyl-diphosphate:isopentenyl-diphosphate geranyltrans-transferase (EC 2.5.1.10), no gene assigned.
- 8 Isopentenyldiphosphate + Farnesyldiphosphate -> 8 H+ + 8 PPi + Bactoprenyl diphosphate in the cytosol. Undecaprenyl diphosphate synthase (EC 2.5.1.31), no gene assigned.

Subsystem: Terpenoid backbone biosynthesis